Riboflavin metabolism in Streptococcus pyogenes STAB901
Subsystem of 1440772.3 (emmamglass/PATHGENN), a genome-scale metabolic model of Streptococcus pyogenes STAB901. It holds 4 reactions and 8 genes.
The model file names no subsystems; reactions are grouped by the subsystem or pathway that their identifiers have in BiGG, VMH, KEGG or MetaCyc, so a group may be only a fragment of its pathway.
Identifiers like sje:AAV35_001515 are KEGG genes, often of other species, which seem to stand in for this genome's matching genes.

- 5-Amino-6--5-phosphoribitylaminouracil + H2O -> Phosphate + 4--1-D-Ribitylamino-5-aminouracil in the cytosol. 5-amino-6-(5-phosphoribitylamino)uracil phosphatase (EC 3.1.3.-, 3.1.3.104), encoded by sje:AAV35_001515 or bmet:BMMGA3_09445 or spyo:STAB901_07165 or grc:GI584_04665 or vil:CFK37_11325.
- FMN + H2O -> Riboflavin + Phosphate + H+ in the cytosol. Fmn Hydrolase (EC 3.1.3.-, 3.1.3.102, 3.1.3.2), encoded by spy:SPy_1113.
- ATP + Riboflavin <-> ADP + FMN in the cytosol. ATP:riboflavin 5'-phosphotransferase (EC 2.7.1.26), encoded by sbr:SY1_23010 or spyo:STAB901_05390.
- ATP + FMN -> FAD + PPi in the cytosol. ATP:FMN adenylyltransferase (EC 2.7.7.2), encoded by sbr:SY1_23010 or spyo:STAB901_05390.